Gut microbiome atlas model msp_0175: Phenylalanine metabolism
Organism: Lachnospiraceae bacterium TF01-11 / [Clostridium] sp. CAG:122 (metagenomic species pangenome msp_0175)
12 reactions.
The model file names no subsystems; reactions are grouped by the subsystem or pathway that their identifiers have in BiGG, VMH, KEGG or MetaCyc, so a group may be only a fragment of its pathway.

1. acetaldehyde:NAD+ oxidoreductase (CoA-acetylating) (rxn00171), EC 1.2.1.10
   NAD + CoA + Acetaldehyde → NADH + Acetyl-CoA + H+  (cytosol)

2. L-Phenylalanine:2-oxoglutarate aminotransferase (rxn00493), EC 2.6.1.1, 2.6.1.1, 2.6.1.9, 2.6.1.5, 2.6.1.57, 2.6.1.58, 2.6.1.9
   2-Oxoglutarate + L-Phenylalanine ⇌ L-Glutamate + Phenylpyruvate  (cytosol)

3. 4-hydroxy-2-oxopentanoate pyruvate-lyase (rxn00540), EC 4.1.3.39
   Pyruvate + Acetaldehyde ⇌ 4-Hydroxy-2-oxovalerate  (cytosol)

4. Succinyl-CoA:acetyl-CoA C-acyltransferase (rxn00598), EC 2.3.1.16, 2.3.1.174
   CoA + 3-Oxoadipyl-CoA → Acetyl-CoA + Succinyl-CoA  (cytosol)

5. N-Benzoylglycine amidohydrolase (rxn01037), EC 3.5.1.32
   H2O + Hippurate ⇌ Glycine + Benzoate  (cytosol)

6. S-Adenosyl-L-methionine:caffeoyl-CoA 3-O-methyltransferase (rxn01426), EC 2.1.1.104
   S-Adenosyl-L-methionine + Caffeoyl-CoA → S-Adenosyl-homocysteine + H+ + Feruloyl-CoA  (cytosol)

7. Phenylglyoxylate:NAD+ oxidoreductase (rxn01772), EC 1.2.1.58
   NAD + CoA + Benzoylformate → NADH + CO2 + Benzoyl-CoA  (cytosol)

8. 2,3-dihydroxypheylpropionate 1,2-dioxygenase (rxn03038), EC 1.13.11.16
   O2 + 2,3-Dihydroxyphenylpropanoate → H+ + 2-Hydroxy-6-oxonona-2,4-diene-1,9-dioate  (cytosol)

9. 3-phenylpropanoate,NADH:oxygen oxidoreductase (2,3-hydroxylating) (rxn04597), EC 1.14.12.19, 1.14.12.-
   NADH + O2 + H+ + Phenylpropanoate → NAD + cis-3-(3-carboxyethyl)-3,5-cyclohexadiene-1,2-diol  (cytosol)

10. trans-Cinnamate,NADH:oxygen oxidoreductase (2,3-hydroxylating) (rxn04598), EC 1.14.12.19, 1.14.12.-
   NADH + O2 + H+ + (E)-Cinnamate → NAD + cis-3-(3-Carboxyethenyl)-3,5-cyclohexadiene-1,2-diol  (cytosol)

11. 2,3-dihydroxycinnamate 1,2-dioxygenase (rxn04603), EC 1.13.11.16
   O2 + 2,3-dihydroxicinnamic acid → H+ + 2-Hydroxy-6-ketononatrienedioate  (cytosol)

12. (S)-3-hydroxyacyl-CoA:NAD+ oxidoreductase (rxn04750), EC 1.1.1.35
   NADH + H+ + 3-Oxoadipyl-CoA → NAD + (3S)-3-Hydroxyadipyl-CoA  (cytosol)